AAA028N15 (celawson87/reverseEcology): beta-Alanine metabolism
Organism: an organism or community that the file does not name
3 reactions and 3 genes.
The model file names no subsystems; reactions are grouped by the subsystem or pathway that their identifiers have in BiGG, VMH, KEGG or MetaCyc, so a group may be only a fragment of its pathway.

reaction | equation | compartment | EC | gene rule | PMID
rxn00656_c: L-Alanine:3-oxopropanoate aminotransferase | L-Alanine + 3-Oxopropanoate <=> Pyruvate + beta-Alanine | cytosol | 2.6.1.18 | AAA028N15_CDS_173 | -
rxn01791_c: Pantoate beta alanine ligase AMP forming | ATP + beta-Alanine + Pantoate => PPi + AMP + PAN | cytosol | 6.3.2.1 | AAA028N15_CDS_71 | -
rxn00501_c: 3-Oxopropanoate:NAD+ oxidoreductase (decarboxylating, | NAD + CoA + 3-Oxopropanoate <=> NADH + CO2 + Acetyl-CoA | cytosol | 1.2.1.18, 1.2.1.27 | AAA028N15_CDS_159 | -